Glyoxylate and dicarboxylate metabolism in Candidatus Sysuimicrobiota bacterium CSP1-3
Subsystem of 1640515.0 (lanl/friendlyNets), a genome-scale metabolic model of Candidatus Sysuimicrobiota bacterium CSP1-3. It holds 4 reactions and 3 genes.
The model file names no subsystems; reactions are grouped by the subsystem or pathway that their identifiers have in BiGG, VMH, KEGG or MetaCyc, so a group may be only a fragment of its pathway.

reaction | equation | compartment | EC | gene rule | PMID
(R)-Glycerate:NAD+ oxidoreductase | Glycerate + NAD <-> Tartronate semialdehyde + NADH + H+ | cytosol | 1.1.1.60 | KRT76901.1 | -
(R)-Glycerate:NADP+ oxidoreductase | NADP + Glycerate <-> NADPH + H+ + Tartronate semialdehyde | cytosol | 1.1.1.60 | KRT76901.1 | -
Formate:NAD+ oxidoreductase | NAD + Formate -> NADH + CO2 | cytosol | 1.17.1.9, 1.2.1.2 | KRT77417.1 | -
2-Phosphoglycolate phosphohydrolase | 2-Phosphoglycolate + H2O -> Glycolate + Phosphate | cytosol | 3.1.3.18 | KRT75822.1 | -

Genes: KRT76901.1, KRT77417.1, KRT75822.1